EMBL GEMs Hungatella hathewayi WAL 18680: Transport
Organism: Hungatella hathewayi WAL 18680
80 reactions and 133 genes.
The model file names no subsystems; reactions are grouped by the subsystem or pathway that their identifiers have in BiGG, VMH, KEGG or MetaCyc, so a group may be only a fragment of its pathway.

- H+ [extracellular space] + 2 Hydroxymethyl phenol [extracellular space] <-> H+ [cytosol] + 2 Hydroxymethyl phenol [cytosol]. 2  hydroxymethyl phenol transport inout via proton symport, no gene assigned.
- 5-Methylthio-D-ribose [extracellular space] + H+ [extracellular space] <-> 5-Methylthio-D-ribose [cytosol] + H+ [cytosol]. 5 Methylthio D ribose transport inout via proton symport, no gene assigned.
- 4-Aminobenzoate [extracellular space] <-> 4-Aminobenzoate [cytosol]. 4 aminobenzoate extracellular to cytosol, no gene assigned.
- Phosphoenolpyruvate [cytosol] + N-Acetyl-D-glucosamine [extracellular space] -> N-Acetyl-D-glucosamine 6-phosphate [cytosol] + Pyruvate [cytosol]. N-Acetyl-D-glucosamine transport via PEP:Pyr PTS, encoded by WP_080568858.1 or (WP_006779974.1 and WP_006780936.1 and WP_080568858.1).
- ATP [cytosol] + H2O [cytosol] + L-Alanine [extracellular space] -> ADP [cytosol] + L-Alanine [cytosol] + H+ [cytosol] + Phosphate [cytosol]. L-alanine transport via ABC system, encoded by WP_006779563.1 and WP_006779566.1 and WP_006780623.1 and WP_006780625.1 and WP_006780626.1.
- ATP [cytosol] + H2O [cytosol] + L-Arabinose [extracellular space] -> ADP [cytosol] + L-Arabinose [cytosol] + H+ [cytosol] + Phosphate [cytosol]. L-arabinose transport via ABC system (EC 3.6.3.17), encoded by WP_034860108.1 or (WP_006782471.1 and WP_006782472.1 and WP_006782473.1).
- L-Arabinose [extracellular space] + H+ [extracellular space] <-> L-Arabinose [cytosol] + H+ [cytosol]. L-arabinose transport via proton symport, encoded by WP_006781567.1.
- Phosphoenolpyruvate [cytosol] + Arbutin [extracellular space] -> Arbutin 6-phosphate [cytosol] + Pyruvate [cytosol]. Arbutin transport via PEPPyr PTS, encoded by WP_006779931.1 and WP_006779974.1 and WP_006780936.1.
- Beta-Alanine [extracellular space] + H+ [extracellular space] -> Beta-Alanine [cytosol] + H+ [cytosol]. Beta Alanine transport in via proton symport, no gene assigned.
- ATP [cytosol] + Calcium [cytosol] + H2O [cytosol] -> ADP [cytosol] + H+ [cytosol] + Phosphate [cytosol] + Calcium [extracellular space]. Calcium efflux  via ABC system (EC 3.6.3, 3.6.3.8), encoded by WP_006779289.1.
- ATP [cytosol] + Cadmium [cytosol] + H2O [cytosol] -> ADP [cytosol] + H+ [cytosol] + Phosphate [cytosol] + Cadmium [extracellular space]. Cadmium transport out via ABC system (EC 3.6.3.46), encoded by WP_006781739.1.
- Phosphoenolpyruvate [cytosol] + Cellobiose [extracellular space] -> Pyruvate [periplasm] + 6pgg c [cytosol]. Cellobiose transport via PEP:Pyr PTS, encoded by WP_006781333.1.
- ATP [cytosol] + H2O [cytosol] + Choline sulfate [extracellular space] -> ADP [cytosol] + H+ [cytosol] + Phosphate [cytosol] + Choline sulfate [cytosol]. Choline sulfate transport in via ABC system, no gene assigned.
- Citrate [extracellular space] + H+ [extracellular space] + Nickel [extracellular space] -> Citrate [cytosol] + H+ [cytosol] + Nickel [cytosol]. Citrate transport in via Ni complex, no gene assigned.
- ATP [cytosol] + H2O [cytosol] + Co2+ [extracellular space] -> ADP [cytosol] + Co2+ [cytosol] + H+ [cytosol] + Phosphate [cytosol]. Cobalt transport via ABC system, encoded by (WP_006781919.1 and WP_006781920.1) or (WP_006782209.1 and WP_006782210.1 and WP_006782211.1) or (WP_006783085.1 and WP_006783087.1 and WP_080568949.1).
- ATP [cytosol] + Cu2+ [cytosol] + H2O [cytosol] -> ADP [cytosol] + H+ [cytosol] + Phosphate [cytosol] + Cu2+ [extracellular space]. Copper export via ATPase (EC 3.6.3.4), encoded by WP_006780321.1.
- D-Alanine [extracellular space] + H+ [extracellular space] <-> D-Alanine [cytosol] + H+ [cytosol]. D-alanine transport via proton symport, encoded by WP_006778959.1.
- Dodecanoate (n-C12:0) [periplasm] + H+ [periplasm] -> Dodecanoate (n-C12:0) [cytosol] + H+ [cytosol]. Dodecanoate transport via proton symport, no gene assigned.
- H+ [extracellular space] + Dextrin [extracellular space] -> H+ [cytosol] + Dextrin [cytosol]. Dextrin transport in via proton symport, no gene assigned.
- ATP [cytosol] + H2O [cytosol] + Cys-Gly [extracellular space] -> ADP [cytosol] + Cys-Gly [cytosol] + H+ [cytosol] + Phosphate [cytosol]. Dipeptide transport via ABC system  cgly, encoded by WP_006779365.1 and WP_006779366.1 and WP_006779367.1 and WP_006779369.1.
- H+ [extracellular space] + D-Serine [extracellular space] <-> H+ [cytosol] + D-Serine [cytosol]. D-serine transport via proton symport, encoded by WP_006778959.1.
- Ethanolamine [extracellular space] + H+ [extracellular space] -> Ethanolamine [cytosol] + H+ [cytosol]. Ethanolamine transport inout via proton symport, encoded by WP_006782366.1.
- ATP [cytosol] + H2O [cytosol] + Fe2+ [extracellular space] -> ADP [cytosol] + Fe2+ [cytosol] + H+ [cytosol] + Phosphate [cytosol]. Iron (II) transport via ABC system, encoded by WP_006779358.1 or WP_006780545.1 or WP_006782095.1 or (WP_006779357.1 and WP_006779358.1) or (WP_006778569.1 and WP_006780392.1 and WP_006782685.1).
- H+ [extracellular space] + Folate [extracellular space] <-> H+ [cytosol] + Folate [cytosol]. Folate transport via proton simport, no gene assigned.
- Phosphoenolpyruvate [cytosol] + D-Fructose [extracellular space] -> D-Fructose 1-phosphate [cytosol] + Pyruvate [cytosol]. D-fructose transport via PEP:Pyr PTS, encoded by WP_006779913.1 or (WP_006783143.1 and WP_006783144.1) or (WP_006779913.1 and WP_006779974.1 and WP_006780936.1).
- ATP [cytosol] + H2O [cytosol] + D-Galactose [extracellular space] -> ADP [cytosol] + D-Galactose [cytosol] + H+ [cytosol] + Phosphate [cytosol]. D-galactose transport via ABC system (EC 3.6.3.17), encoded by WP_006782809.1 or (WP_006778334.1 and WP_006779294.1 and WP_006782796.1) or (WP_006782809.1 and WP_006782811.1 and WP_006782812.1).
- Phosphoenolpyruvate [cytosol] + Galactitol [extracellular space] -> Galactitol 1-phosphate [cytosol] + Pyruvate [cytosol]. Galactitol transport via PEP:Pyr PTS, encoded by WP_006778246.1 and WP_006778248.1 and WP_006782017.1.
- ATP [cytosol] + H2O [cytosol] + D-Glucose [extracellular space] -> ADP [cytosol] + D-Glucose [cytosol] + H+ [cytosol] + Phosphate [cytosol]. D-glucose transport via ABC system (EC 3.6.3.17), encoded by (WP_006778334.1 and WP_006779294.1 and WP_006782796.1) or (WP_006778570.1 and WP_006778854.1 and WP_006783077.1).
- ATP [cytosol] + H2O [cytosol] + L-Glutamine [extracellular space] -> ADP [cytosol] + L-Glutamine [cytosol] + H+ [cytosol] + Phosphate [cytosol]. L-glutamine transport via ABC system (EC 3.6.3.21), encoded by (WP_006779960.1 and WP_006779961.1 and WP_006779962.1) or (WP_006779005.1 and WP_006779006.1 and WP_006779007.1 and WP_034859802.1).
- ATP [cytosol] + H2O [cytosol] + L-Glutamate [extracellular space] -> ADP [cytosol] + L-Glutamate [cytosol] + H+ [cytosol] + Phosphate [cytosol]. L-glutamate transport via ABC system (EC 3.6.3.21), encoded by WP_006780089.1 and WP_050810060.1.
- L-Glutamate [extracellular space] + H+ [extracellular space] <-> L-Glutamate [cytosol] + H+ [cytosol]. L glutamate transport via proton symport  reversible, encoded by WP_006779866.1 or WP_006782035.1.
- ATP [cytosol] + H2O [cytosol] + Beta-1,3/1,4-glucan (Barley, n=6, Glc beta1->3,4 Glc) [extracellular space] -> ADP [cytosol] + H+ [cytosol] + Phosphate [cytosol] + Beta-1,3/1,4-glucan (Barley, n=6, Glc beta1->3,4 Glc) [cytosol]. Glucan transport via ATP transporter, no gene assigned.
- ATP [cytosol] + H2O [cytosol] + Beta-1,3/1,4-glucan (Barley, n=4, Glc beta1->3,4 Glc) [extracellular space] -> ADP [cytosol] + H+ [cytosol] + Phosphate [cytosol] + Beta-1,3/1,4-glucan (Barley, n=4, Glc beta1->3,4 Glc) [cytosol]. Glucan transport via ATP transporter, no gene assigned.
- L-Glutamate [extracellular space] + Sodium [extracellular space] -> L-Glutamate [cytosol] + Sodium [cytosol]. Na+/glutamate symport, encoded by WP_006782035.1.
- Glycine betaine [extracellular space] + H+ [extracellular space] <-> Glycine betaine [cytosol] + H+ [cytosol]. Glycine betaine transport via proton symport, reversible, no gene assigned.
- ATP [cytosol] + H2O [cytosol] + Glycerol 3-phosphate [extracellular space] -> ADP [cytosol] + Glycerol 3-phosphate [cytosol] + H+ [cytosol] + Phosphate [cytosol]. Sn-Glycerol 3-phosphate transport via ABC system (EC 3.6.3.20), encoded by WP_006779175.1 and WP_006781172.1 and WP_006781480.1.
- H+ [extracellular space] + Hydroquinone [extracellular space] <-> H+ [cytosol] + Hydroquinone [cytosol]. Hydroquinone transport inout via proton symport, no gene assigned.
- ATP [cytosol] + H2O [cytosol] + L-Isoleucine [extracellular space] -> ADP [cytosol] + H+ [cytosol] + L-Isoleucine [cytosol] + Phosphate [cytosol]. L-isoleucine transport via ABC system, encoded by WP_006779563.1 and WP_006779566.1 and WP_006780623.1 and WP_006780625.1 and WP_006780626.1.
- H+ [extracellular space] + L-Isoleucine [extracellular space] <-> H+ [cytosol] + L-Isoleucine [cytosol]. L isoleucine reversible transport via proton symport, encoded by WP_006783024.1 or (WP_006781635.1 and WP_006781636.1).
- Potassium [extracellular space] -> Potassium [cytosol]. Potassium transport via uniport (facilitated diffusion), encoded by WP_006779511.1 or (WP_006781768.1 and WP_006781769.1).
- Phosphoenolpyruvate [cytosol] + Lactose [extracellular space] -> Pyruvate [cytosol] + Lactose-6-phosphate [cytosol]. Lactose transport via PEP:Pyr PTS, encoded by WP_006781332.1 and WP_006782747.1.
- ATP [cytosol] + H2O [cytosol] + Lactose [extracellular space] -> ADP [cytosol] + H+ [cytosol] + Lactose [cytosol] + Phosphate [cytosol]. Lactose transport via ABC system (import), encoded by WP_006782556.1 and WP_006782557.1 and WP_006782560.1.
- ATP [cytosol] + H2O [cytosol] + L-Leucine [extracellular space] -> ADP [cytosol] + H+ [cytosol] + L-Leucine [cytosol] + Phosphate [cytosol]. L-leucine transport via ABC system, encoded by WP_006779563.1 and WP_006779566.1 and WP_006780623.1 and WP_006780625.1 and WP_006780626.1.
- H+ [extracellular space] + L-Leucine [extracellular space] <-> H+ [cytosol] + L-Leucine [cytosol]. L leucine reversible transport via proton symport, encoded by WP_006783024.1 or (WP_006781635.1 and WP_006781636.1).
- ATP [cytosol] + H2O [cytosol] + Laminaribiose [extracellular space] -> ADP [cytosol] + H+ [cytosol] + Phosphate [cytosol] + Laminaribiose [cytosol]. Laminoribiose transport via ABC-transporter, encoded by WP_006778334.1 and WP_006779294.1 and WP_006782796.1.
- L-Malate [extracellular space] + Sodium [extracellular space] -> L-Malate [cytosol] + Sodium [cytosol]. Namalate symporter, encoded by WP_006782703.1.
- ATP [cytosol] + H2O [cytosol] + Maltose [extracellular space] -> ADP [cytosol] + H+ [cytosol] + Maltose [cytosol] + Phosphate [cytosol]. Maltose transport via ABC system (EC 3.6.3.19), encoded by (WP_006778155.1 and WP_006778157.1 and WP_006778158.1) or (WP_006778300.1 and WP_006782902.1 and WP_006783078.1) or (WP_006778334.1 and WP_006779294.1 and WP_006782796.1) or (WP_006778570.1 and WP_006778854.1 and WP_006783077.1).
- ATP [cytosol] + H2O [cytosol] + Maltoheptaose [extracellular space] -> ADP [cytosol] + H+ [cytosol] + Maltoheptaose [cytosol] + Phosphate [cytosol]. MALTHPabc, encoded by WP_006778570.1 and WP_006778854.1 and WP_006783077.1.
- ATP [cytosol] + H2O [cytosol] + Maltotriose [extracellular space] -> ADP [cytosol] + H+ [cytosol] + Maltotriose [cytosol] + Phosphate [cytosol]. Maltotriose transport via ABC system (EC 3.6.3), encoded by WP_006778334.1 and WP_006779294.1 and WP_006782796.1.
- Phosphoenolpyruvate [cytosol] + D-Mannose [extracellular space] -> D-Mannose 6-phosphate [cytosol] + Pyruvate [cytosol]. D-mannose transport via PEP:Pyr PTS, encoded by WP_006782345.1 or (WP_006779974.1 and WP_006780936.1 and WP_006782345.1).
- ATP [cytosol] + H2O [cytosol] + Mannotetraose [extracellular space] -> ADP [cytosol] + H+ [cytosol] + Phosphate [cytosol] + Mannotetraose [cytosol]. Mannotetraose transport via ABC transporter, no gene assigned.
- ATP [cytosol] + H2O [cytosol] + Melibiose [extracellular space] -> ADP [cytosol] + H+ [cytosol] + Melibiose [cytosol] + Phosphate [cytosol]. Melibiose transport via ABC system (import), encoded by WP_006778334.1 and WP_006779294.1 and WP_006782796.1.
- ATP [cytosol] + H2O [cytosol] + L-Methionine [extracellular space] -> ADP [cytosol] + H+ [cytosol] + L-Methionine [cytosol] + Phosphate [cytosol]. L-methionine transport via ABC system, encoded by WP_006779804.1 and WP_006779805.1 and WP_006779806.1.
- ATP [cytosol] + H2O [cytosol] + Magnesium [extracellular space] -> ADP [cytosol] + H+ [cytosol] + Magnesium [cytosol] + Phosphate [cytosol]. Magnesium transport via ABC system (EC 3.6.3.2), encoded by WP_006782999.1.
- Magnesium [extracellular space] -> Magnesium [cytosol]. Magnesium transport in/out via permease (no H+), encoded by WP_006781591.1.
- ATP [cytosol] + H2O [cytosol] + Molybdate [extracellular space] -> ADP [cytosol] + H+ [cytosol] + Molybdate [cytosol] + Phosphate [cytosol]. Molybdate transport via ABC system (EC 3.6.3.29), encoded by WP_006781319.1 and WP_006781320.1 and WP_006781321.1.
- ATP [cytosol] + H2O [cytosol] + Methanesulfonate [extracellular space] -> ADP [cytosol] + H+ [cytosol] + Methanesulfonate [cytosol] + Phosphate [cytosol]. Methanesulfonate transport via ABC system, encoded by WP_006778548.1 and WP_006781473.1 and WP_006782734.1.
- H+ [periplasm] + Undecaprenyl diphosphate galactose-rhamnose-mannose-abequose-acetyl [cytosol] -> H+ [cytosol] + Undecaprenyl diphosphate galactose-rhamnose-mannose-abequose-acetyl [periplasm]. O-antigen unit (O5) translocase, no gene assigned.
- Undecaprenyl diphosphate galactose-rhamnose-mannose-abequose-acetyl [periplasm] -> Undecaprenyl diphosphate galactose-rhamnose-mannose-abequose-acetyl [extracellular space]. O-antigen unit (O5) translocase, no gene assigned.
- H+ [periplasm] + Octadecenoate (n-C18:1) [periplasm] -> H+ [cytosol] + Octadecenoate (n-C18:1) [cytosol]. Octadecenoate transport via proton symport, no gene assigned.
- ATP [cytosol] + H2O [cytosol] + Phosphate [extracellular space] -> ADP [cytosol] + H+ [cytosol] + 2 Phosphate [cytosol]. Phosphate transport via ABC system (EC 3.6.3.27), encoded by WP_006782520.1 or (WP_006781245.1 and WP_006782520.1 and WP_006782521.1 and WP_006782522.1).
- 3 Sodium [extracellular space] + Phosphate [extracellular space] -> 3 Sodium [cytosol] + Phosphate [cytosol]. Phosphate transport in/out via three Na+ symporter, encoded by WP_006781943.1.
- H+ [extracellular space] + Riboflavin [extracellular space] -> H+ [cytosol] + Riboflavin [cytosol]. Riboflavin transport in via proton symport, encoded by WP_006779831.1.
- 3 H+ [cytosol] + NAD+ [cytosol] + Ferredoxin (reduced form 4:2) [cytosol] -> NADH [cytosol] + 2 H+ [extracellular space] + Ferredoxin (oxidized form 4:2) [cytosol]. Ferredoxin:NAD oxidoreductase ( 2 protons traslocation), encoded by WP_006781609.1 and WP_006781610.1 and WP_006781611.1 and WP_006781612.1 and WP_006781613.1 and WP_034859603.1.
- Phosphoenolpyruvate [cytosol] + Salicin [extracellular space] -> Pyruvate [cytosol] + Salicin 6-phosphate [cytosol]. Salicin transport via PEP:Pyr PTS, encoded by WP_006779931.1 and WP_006779974.1 and WP_006780936.1.
- H+ [extracellular space] + Sulfate [extracellular space] -> H+ [cytosol] + Sulfate [cytosol]. Sulfate transport in via proton symport, encoded by WP_006780181.1 or WP_006781353.1.
- ATP [cytosol] + H2O [cytosol] + Taurine [extracellular space] -> ADP [cytosol] + H+ [cytosol] + Phosphate [cytosol] + Taurine [cytosol]. Taurine transport via ABC system (EC 3.6.3.36), encoded by (WP_006778548.1 and WP_006781473.1 and WP_006782734.1) or (WP_006778907.1 and WP_006778908.1 and WP_006778909.1).
- ATP [cytosol] + H2O [cytosol] + Thiamin [extracellular space] -> ADP [cytosol] + H+ [cytosol] + Phosphate [cytosol] + Thiamin [cytosol]. Thiamine transport via ABC system, no gene assigned.
- H+ [extracellular space] + Thymine [extracellular space] <-> H+ [cytosol] + Thymine [cytosol]. Thymine transport inout via proton symport, no gene assigned.
- ATP [cytosol] + H2O [cytosol] + Trehalose [extracellular space] -> ADP [cytosol] + H+ [cytosol] + Phosphate [cytosol] + Trehalose [cytosol]. Trehalose  transport via ABC system, encoded by WP_006778570.1 and WP_006778854.1 and WP_006783077.1.
- H+ [periplasm] + Tetradecanoate (n-C14:0) [periplasm] -> H+ [cytosol] + Tetradecanoate (n-C14:0) [cytosol]. Tetradecanoate transport via proton symport, no gene assigned.
- ATP [cytosol] + H2O [cytosol] + L-Valine [extracellular space] -> ADP [cytosol] + H+ [cytosol] + Phosphate [cytosol] + L-Valine [cytosol]. L-valine transport via ABC system, encoded by WP_006779563.1 and WP_006779566.1 and WP_006780623.1 and WP_006780625.1 and WP_006780626.1.
- H+ [extracellular space] + L-Valine [extracellular space] <-> H+ [cytosol] + L-Valine [cytosol]. L valine reversible transport via proton symport, encoded by WP_006783024.1 or (WP_006781635.1 and WP_006781636.1).
- H+ [extracellular space] + Xanthine [extracellular space] -> H+ [cytosol] + Xanthine [cytosol]. Xanthine transport in via proton symport, encoded by WP_006781275.1.
- ATP [cytosol] + H2O [cytosol] + Xylotriose [extracellular space] -> ADP [cytosol] + H+ [cytosol] + Phosphate [cytosol] + Xylotriose [cytosol]. Xylotriose ABC transport, no gene assigned.
- ATP [cytosol] + H2O [cytosol] + D-Xylose [extracellular space] -> ADP [cytosol] + H+ [cytosol] + Phosphate [cytosol] + D-Xylose [cytosol]. D-xylose transport via ABC system, encoded by (WP_006778255.1 and WP_006782416.1 and WP_034857997.1) or (WP_006778570.1 and WP_006778854.1 and WP_006783077.1).
- ATP [cytosol] + H2O [cytosol] + Xylan (4 backbone units, 1 glcur side chain) [extracellular space] -> ADP [cytosol] + H+ [cytosol] + Phosphate [cytosol] + Xylan (4 backbone units, 1 glcur side chain) [cytosol]. Oligo-xylan ABC transport, no gene assigned.
- ATP [cytosol] + H2O [cytosol] + Xylobiose [extracellular space] -> ADP [cytosol] + H+ [cytosol] + Phosphate [cytosol] + Xylobiose [cytosol]. Xylobiose ABC transport, no gene assigned.
- ATP [cytosol] + H2O [cytosol] + D-Ribose [extracellular space] -> ADP [cytosol] + H+ [cytosol] + Phosphate [cytosol] + D-Ribose [cytosol]. D-ribose transport via ABC system (EC 3.6.3.17), encoded by (WP_006778570.1 and WP_006778854.1 and WP_006783077.1) or (WP_006778251.1 and WP_006778255.1 and WP_006782282.1 and WP_006782376.1) or (WP_006778251.1 and WP_006779649.1 and WP_006782011.1 and WP_006782375.1) or (WP_006778254.1 and WP_006780957.1 and WP_006780958.1 and WP_006782054.1) or (WP_006780376.1 and WP_006780381.1 and WP_006780382.1 and WP_080568859.1).
- ATP [cytosol] + H2O [cytosol] + D-Ribose [cytosol] -> ADP [cytosol] + H+ [cytosol] + Phosphate [cytosol] + D-Ribose [extracellular space]. D ribose transport out via ABC system, encoded by WP_006778251.1 and WP_006779649.1 and WP_006782011.1 and WP_006782375.1.